Alanine, aspartate and glutamate metabolism - Hydrogenophaga sp. PAMC20947
KEGG pathway hyc00250
Organism: Hydrogenophaga sp. PAMC20947 (Prokaryotes > Bacteria > Betaproteobacteria > Hydrogenophaga)
The steps and any description are KEGG's general ones. This genome's genes are matched to them by orthology.
Class: Metabolism > Amino acid metabolism

GABA (gamma-Aminobutyrate) shunt (module M00027, partly present)
1) L-Glutamate => 4-Aminobutanoate. Reaction R00261. No gene is listed for this step.
2) 4-Aminobutanoate <=> Succinate semialdehyde. 4-Aminobutanoate + 2-Oxoglutarate <=> Succinate semialdehyde + L-Glutamate (R01648, EC 2.6.1.19). Catalysed by 4-aminobutyrate aminotransferase: gabT (E5678_17020).
3) Succinate semialdehyde => Succinate. Succinate semialdehyde + NAD+ + H2O <=> Succinate + NADH + H+ (R00713, EC 1.2.1.16). Catalysed by succinate-semialdehyde dehydrogenase / glutarate-semialdehyde dehydrogenase: E5678_02335, E5678_15685. Alternatively: Succinate semialdehyde + NADP+ + H2O <=> Succinate + NADPH + H+ (R00714, EC 1.2.1.16, 1.2.1.79). Catalysed by succinate-semialdehyde dehydrogenase / glutarate-semialdehyde dehydrogenase: E5678_02335, E5678_15685.

Further reactions
* L-Glutamate <=> Ammonia + 2-Oxoglutarate. L-Glutamate + NAD+ + H2O <=> 2-Oxoglutarate + Ammonia + NADH + H+ (R00243, EC 1.4.1.2). Catalysed by glutamate dehydrogenase: E5678_09260.
* L-Glutamate <=> Ammonia + 2-Oxoglutarate. L-Glutamate + NADP+ + H2O <=> 2-Oxoglutarate + Ammonia + NADPH + H+ (R00248, EC 1.4.1.13). Catalysed by glutamate synthase (NADPH) large chain: E5678_12280; glutamate synthase (NADPH) small chain: E5678_12275.
* L-Glutamine + 2-Oxoglutarate => L-Glutamate. 2 L-Glutamate + NADP+ <=> L-Glutamine + 2-Oxoglutarate + NADPH + H+ (R00114, EC 1.4.1.13). Catalysed by glutamate synthase (NADPH) large chain: E5678_12280; glutamate synthase (NADPH) small chain: E5678_12275.
* L-Glutamate => L-Glutamine. ATP + L-Glutamate + Ammonia <=> ADP + Orthophosphate + L-Glutamine (R00253, EC 6.3.1.2). Catalysed by glutamine synthetase: glnA (E5678_01860), E5678_06760, E5678_17055, E5678_18645.
* L-Glutamine => Ammonia + L-Glutamate. L-Glutamine + H2O <=> L-Glutamate + Ammonia (R00256, EC 6.3.5.5). Catalysed by carbamoyl-phosphate synthase large subunit: carB (E5678_03780); carbamoyl-phosphate synthase small subunit: carA (E5678_03765).
* L-Glutamine => Carbamoyl phosphate. 2 ATP + L-Glutamine + HCO3- + H2O <=> 2 ADP + Orthophosphate + L-Glutamate + Carbamoyl phosphate (R00575, EC 6.3.5.5). Catalysed by carbamoyl-phosphate synthase large subunit: carB; carbamoyl-phosphate synthase small subunit: carA.
* L-Glutamine => D-Glucosamine 6-phosphate. L-Glutamine + D-Fructose 6-phosphate <=> L-Glutamate + D-Glucosamine 6-phosphate (R00768, EC 2.6.1.16). Catalysed by glutamine---fructose-6-phosphate transaminase (isomerizing): glmS (E5678_13580).
* L-Glutamine => 5-Phosphoribosylamine. 5-Phosphoribosylamine + Diphosphate + L-Glutamate <=> L-Glutamine + 5-Phospho-alpha-D-ribose 1-diphosphate + H2O (R01072, EC 2.4.2.14). Catalysed by amidophosphoribosyltransferase: purF (E5678_10445).
* (S)-1-Pyrroline-5-carboxylate <=> L-Glutamate. (S)-1-Pyrroline-5-carboxylate + NAD+ + 2 H2O <=> L-Glutamate + NADH + H+ (R00707, EC 1.2.1.88). Catalysed by RHH-type transcriptional regulator, proline utilization regulon repressor / proline dehydrogenase / delta 1-pyrroline-5-carboxylate dehydrogenase: E5678_14830.
* (S)-1-Pyrroline-5-carboxylate <=> L-Glutamate. (S)-1-Pyrroline-5-carboxylate + NADP+ + 2 H2O <=> L-Glutamate + NADPH + H+ (R00708, EC 1.2.1.88). Catalysed by RHH-type transcriptional regulator, proline utilization regulon repressor / proline dehydrogenase / delta 1-pyrroline-5-carboxylate dehydrogenase: E5678_14830.
* L-Alanine <=> Pyruvate. L-Alanine + 2-Oxoglutarate <=> Pyruvate + L-Glutamate (R00258, EC 2.6.1.2). Catalysed by alanine-synthesizing transaminase: E5678_07090.
* L-Aspartate => Oxaloacetate. L-Aspartate + H2O + Oxygen <=> Oxaloacetate + Ammonia + Hydrogen peroxide (R00357, EC 1.4.3.16). Catalysed by L-aspartate oxidase: nadB (E5678_11180).
* L-Asparagine => L-Aspartate. L-Asparagine + H2O <=> L-Aspartate + Ammonia (R00485, EC 3.5.1.1). Catalysed by L-asparaginase: E5678_04335.
* L-Aspartate <=> D-Aspartate (R00491, EC 5.1.1.13). Catalysed by aspartate racemase: E5678_15365.
* L-Aspartate => N6-(1,2-Dicarboxyethyl)-AMP. GTP + IMP + L-Aspartate <=> GDP + Orthophosphate + N6-(1,2-Dicarboxyethyl)-AMP (R01135, EC 6.3.4.4). Catalysed by adenylosuccinate synthase: E5678_04015.
* N6-(1,2-Dicarboxyethyl)-AMP => Fumarate. N6-(1,2-Dicarboxyethyl)-AMP <=> Fumarate + AMP (R01083, EC 4.3.2.2). Catalysed by adenylosuccinate lyase: purB (E5678_18065).
* L-Aspartate => N-Carbamoyl-L-aspartate. Carbamoyl phosphate + L-Aspartate <=> Orthophosphate + N-Carbamoyl-L-aspartate (R01397, EC 2.1.3.2). Catalysed by aspartate carbamoyltransferase catalytic subunit: E5678_20875.
* L-Aspartate => N-(L-Arginino)succinate. ATP + L-Citrulline + L-Aspartate <=> AMP + Diphosphate + N-(L-Arginino)succinate (R01954, EC 6.3.4.5). Catalysed by argininosuccinate synthase: argG (E5678_10480).
* N-(L-Arginino)succinate => Fumarate. N-(L-Arginino)succinate <=> Fumarate + L-Arginine (R01086, EC 4.3.2.1). Catalysed by argininosuccinate lyase: argH (E5678_21540).

Compounds on the reference map, across all species
Ammonia; Pyruvate; L-Glutamate; 2-Oxoglutarate; Oxaloacetate; L-Alanine; Succinate; L-Aspartate; L-Glutamine; Fumarate; L-Asparagine; Citrate; Carbamoyl phosphate; Succinate semialdehyde; 4-Aminobutanoate; D-Glucosamine 6-phosphate; D-Aspartate; N-Carbamoyl-L-aspartate; 2-Oxoglutaramate; N-Acetyl-L-aspartate; 2-Oxosuccinamate; 5-Phosphoribosylamine; N-(L-Arginino)succinate; N6-(1,2-Dicarboxyethyl)-AMP; (S)-1-Pyrroline-5-carboxylate; N-Acetylaspartylglutamate; beta-Citryl-L-glutamate; N-Acetylaspartylglutamylglutamate

Related pathways
* Glycolysis / Gluconeogenesis; Citrate cycle (TCA cycle); Arginine biosynthesis; Purine metabolism; Pyrimidine metabolism; Glycine, serine and threonine metabolism; Monobactam biosynthesis; Lysine biosynthesis; Arginine and proline metabolism; Histidine metabolism; beta-Alanine metabolism; Cyanoamino acid metabolism; D-Amino acid metabolism; Glutathione metabolism; Amino sugar and nucleotide sugar metabolism; Pyruvate metabolism; Glyoxylate and dicarboxylate metabolism; Butanoate metabolism; C5-Branched dibasic acid metabolism; Nicotinate and nicotinamide metabolism; Pantothenate and CoA biosynthesis; Porphyrin metabolism; Nitrogen metabolism
